Lipopolysaccharide biosynthesis in an organism or community that the file does not name
Subsystem of GEM_ADVE_OB3b_sMMO (junwony/OB3b_GEM), a genome-scale metabolic model of an organism or community that the file does not name. It holds 18 reactions and 8 genes.
The model file names no subsystems; reactions are grouped by the subsystem or pathway that their identifiers have in BiGG, VMH, KEGG or MetaCyc, so a group may be only a fragment of its pathway.

- H2O + Phosphoenolpyruvate + D-Arabinose5-phosphate => Phosphate + 3-Deoxy-D-manno-octulosonate8-phosphate in the cytosol. phosphoenolpyruvate:D-arabinose-5-phosphate C-(1-carboxyvinyl)transferase (phosphate-hydrolysing, 2-carboxy-2-oxoethyl-forming) (EC 2.5.1.55, 4.1.2.16), encoded by ADVE02_v2_12672.
- H2O + 3-Deoxy-D-manno-octulosonate8-phosphate => Phosphate + KDO in the cytosol. 3-Deoxy-D-manno-octulosonate-8-phosphate 8-phosphohydrolase (EC 3.1.3.45), no gene assigned.
- CTP + KDO => PPi + H+ + CMP-KDO in the cytosol. CTP:3-deoxy-D-manno-octulosonate cytidylyltransferase (EC 2.7.7.38), encoded by ADVE02_v2_14168.
- CMP-KDO + KDO-lipid IV(A) <=> CMP + H+ + kdo2-lipid iva in the cytosol. CMP-3-deoxy-D-manno-oct-2-ulosonate:(KDO)-lipid IVA 3-deoxy-D-manno-oct-2-ulosonate transferase (EC 2.4.99.13), encoded by ADVE02_v2_11418.
- Dodecanoyl-ACP + kdo2-lipid iva => Lauroyl-KDO2-lipid IV(A) + ACP in the cytosol. Endotoxin Synthesis (lauroyl transferase) (EC 2.3.1.-, 2.3.1.241), no gene assigned.
- Myristoyl-ACP + Lauroyl-KDO2-lipid IV(A) => ACP + kdo2-lipid a in the cytosol. Endotoxin Synthesis (myristoyl transferase) (EC 2.3.1.-), no gene assigned.
- CMP-KDO + Lipid IV(A) <=> CMP + H+ + KDO-lipid IV(A) in the cytosol. CMP-3-deoxy-D-manno-oct-2-ulosonate:lipid IVA 3-deoxy-D-manno-oct-2-ulosonate transferase (EC 2.4.99.12), encoded by ADVE02_v2_11418.
- UDP-N-acetylglucosamine + H+ + HMA => UDP-3-O-(beta-hydroxymyristoyl)-N-acetylglucosamine + ACP in the cytosol. (R)-3-Hydroxytetradecanoly-[acyl-carrier-protein]:UDP-N-acetyl-glucosamine 3-O-(3-hydroxytetradecanoyl)transferase (EC 2.3.1.129), encoded by ADVE02_v2_10553.
- H2O + UDP-3-O-(beta-hydroxymyristoyl)-N-acetylglucosamine <=> Acetate + UDP-3-O-(beta-hydroxymyristoyl)-D-glucosamine in the cytosol. UDP-3-O-[(3R)-3-hydroxymyristoyl]-N-acetylglucosamine amidohydrolase (EC 3.5.1.108), encoded by ADVE02_v2_12765.
- UDP-3-O-(beta-hydroxymyristoyl)-D-glucosamine + HMA => UDP-2,3-bis(3-hydroxytetradecanoyl)glucosamine + ACP in the cytosol. (3R)-3-hydroxymyristoyl-[acyl-carrier protein]:UDP-3-O-[(3R)-3-hydroxymyristoyl]-alpha-D-glucosamine N-acetyltransferase (EC 2.3.1.191), encoded by ADVE02_v2_10555.
- UDP-2,3-bis(3-hydroxytetradecanoyl)glucosamine + Lipid X <=> UDP + Lipid A disaccharide in the cytosol. UDP-2,3-bis(3-hydroxytetradecanoyl)glucosamine:2,3-bis-(3-hydroxytetradecanoyl)-alpha-D-glucosaminyl-1-phosphate 2,3-bis(3-hydroxytetradecanoyl)-glucosaminyltransferase (EC 2.4.1.182), encoded by ADVE02_v2_10552.
- ATP + Lipid A disaccharide <=> ADP + H+ + Lipid IV(A) in the cytosol. ATP:2,3,2',3'-tetrakis(3-hydroxytetradecanoyl)-D-glucosaminyl-beta-D-1,6-glucosaminyl-alpha-phosphate 4-O'-phosphotransferase (EC 2.7.1.130), encoded by ADVE02_v2_11417.
- UDP-2,3-bis(3-hydroxytetradecanoyl)glucosamine + H2O => UMP + Lipid X + 2 H+ in the cytosol. UDP-2,3-bis[(3R)-3-hydroxymyristoyl]-alpha-D-glucosamine 2,3-bis[(3R)-3-hydroxymyristoyl]-beta-D-glucosaminyl 1-phosphate phosphohydrolase (EC 3.6.1.54), no gene assigned.
- Sedoheptulose7-phosphate => D-Glycero-D-manno-heptose7-phosphate in the cytosol. D-glycero-beta-D-manno-heptose-7-phosphate aldose-ketose-isomerase (EC 5.3.1.28), no gene assigned.
- ATP + D-Glycero-D-manno-heptose7-phosphate => ADP + D-Glycero-D-manno-heptose1-7-bisphosphate + H+ in the cytosol. ATP:D-glycero-beta-D-manno-heptose 7-phosphate 1-phosphotransferase (EC 2.7.1.167), no gene assigned.
- H2O + D-Glycero-D-manno-heptose1-7-bisphosphate => D-Glycero-D-manno-heptose1-phosphate + Phosphate in the cytosol. D-glycero-beta-D-manno-heptose 1,7-bisphosphate 7-phosphohydrolase (EC 3.1.3.82), no gene assigned.
- ATP + D-Glycero-D-manno-heptose1-phosphate => PPi + ADP-D-glycero-D-manno-heptose in the cytosol. ATP:D-glycero-beta-D-manno-heptose 1-phosphate adenylyltransferase (EC 2.7.7.70), no gene assigned.
- ADP-D-glycero-D-manno-heptose => ADP-L-glycero-D-manno-heptose in the cytosol. ADP-D-glycero-D-manno-heptose 6-epimerase (EC 5.1.3.20), no gene assigned.

Genes: ADVE02_v2_11417, ADVE02_v2_12672, ADVE02_v2_10552, ADVE02_v2_10555, ADVE02_v2_12765, ADVE02_v2_14168, ADVE02_v2_11418, ADVE02_v2_10553